Cardiolipin Biosynthesis CL(i-14:0/i-12:0/i-24:0/18:2(9Z,11Z)) (SMP0061951, PW062903)

Organism: Homo sapiens
Category: Disease

Summary:
Cardiolipin (CL) is an important component of the inner mitochondrial membrane where it constitutes about 20% of the total lipid composition. It is essential for the optimal function of numerous enzymes that are involved in mitochondrial energy metabolism. (Wikipedia) Cardiolipin biosynthesis occurs mainly in the mitochondria, but there also exists an alternative synthesis route for CDP-diacylglycerol that takes place in the endoplasmic reticulum. This second route may supplement this pathway. All membrane-localized enzymes are coloured dark green in the image. First, dihydroxyacetone phosphate (or glycerone phosphate) from glycolysis is used by the cytosolic enzyme glycerol-3-phosphate dehydrogenase [NAD(+)] to synthesize sn-glycerol 3-phosphate. Second, the mitochondrial outer membrane enzyme glycerol-3-phosphate acyltransferase esterifies an acyl-group to the sn-1 position of sn-glycerol 3-phosphate to form 1-acyl-sn-glycerol 3-phosphate (lysophosphatidic acid or LPA). Third, the enzyme 1-acyl-sn-glycerol-3-phosphate acyltransferase converts LPA into phosphatidic acid (PA or 1,2-diacyl-sn-glycerol 3-phosphate) by esterifying an acyl-group to the sn-2 position of the glycerol backbone. PA is then transferred to the inner mitochondrial membrane to continue cardiolipin synthesis. Fourth, magnesium-dependent phosphatidate cytidylyltransferase catalyzes the conversion of PA into CDP-diacylglycerol. Fifth, CDP-diacylglycerol--glycerol-3-phosphate 3-phosphatidyltransferase synthesizes phosphatidylglycerophosphate (PGP). Sixth, phosphatidylglycerophosphatase and protein-tyrosine phosphatase dephosphorylates PGP to form phosphatidylglycerol (PG). Last, cardiolipin synthase catalyzes the synthesis of cardiolipin by transferring a phosphatidyl group from a second CDP-diacylglycerol to PG. It requires a divalent metal cation cofactor. Newly synthesized cardiolipins undergo remodeling, a process carried out by the enzyme tafazzin. A mutated tafazzin gene disrupts this post-synthetic remodeling and causes Barth syndrome (BTHS), an X-linked human disease (PMID: 16973164). BTHS patients seem to lack acyl specificity and consequently, many potential cardiolipin species can exist (PMID: 16226238).

Proteins:
Phosphatidate cytidylyltransferase 2 (CDS2, O95674); Cardiolipin synthase (CRLS1, Q9UJA2); CDP-diacylglycerol--glycerol-3-phosphate 3-phosphatidyltransferase, mitochondrial (PGS1, Q32NB8); Glycerol-3-phosphate acyltransferase 1, mitochondrial (GPAM, Q9HCL2); Glycerol-3-phosphate dehydrogenase [NAD(+)], cytoplasmic (GPD1, P21695); Phosphatidylglycerophosphatase and protein-tyrosine phosphatase 1 (PTPMT1, Q8WUK0); 1-acyl-sn-glycerol-3-phosphate acyltransferase epsilon (AGPAT5, Q9NUQ2)

Metabolites:
CDP-DG(i-14:0/i-12:0); CDP-DG(i-24:0/18:2(9Z,11Z)); CL(i-14:0/i-12:0/i-24:0/18:2(9Z,11Z)); Coenzyme A; Cytidine monophosphate; Cytidine triphosphate; Dihydroxyacetone phosphate; Glycerol 3-phosphate; Hydrogen Ion; Isododecanoyl-CoA; Isotetradecanoyl-CoA; LPA(i-14:0/0:0); NAD; NADH; PA(i-14:0/i-12:0); PG(i-14:0/i-12:0); PGP(i-14:0/i-12:0); Phosphate; Pyrophosphate; Water

Steps:
1. NADH + Dihydroxyacetone phosphate + Hydrogen Ion => NAD + Glycerol 3-phosphate; enzyme: Glycerol-3-phosphate dehydrogenase [NAD(+)], cytoplasmic (GPD1)
2. Isotetradecanoyl-CoA + Glycerol 3-phosphate => Coenzyme A + LPA(i-14:0/0:0); enzyme: Glycerol-3-phosphate acyltransferase 1, mitochondrial (GPAM)
3. LPA(i-14:0/0:0) + Isododecanoyl-CoA => Coenzyme A + PA(i-14:0/i-12:0); enzyme: 1-acyl-sn-glycerol-3-phosphate acyltransferase epsilon (AGPAT5)
4. PA(i-14:0/i-12:0) + Cytidine triphosphate => CDP-DG(i-14:0/i-12:0) + Pyrophosphate; enzyme: Phosphatidate cytidylyltransferase 2 (CDS2); EC 2.7.7.41
5. CDP-DG(i-14:0/i-12:0) + Glycerol 3-phosphate => Cytidine monophosphate + PGP(i-14:0/i-12:0); enzyme: CDP-diacylglycerol--glycerol-3-phosphate 3-phosphatidyltransferase, mitochondrial (PGS1); EC 2.7.8.5
6. Water + PGP(i-14:0/i-12:0) => PG(i-14:0/i-12:0) + Phosphate; enzyme: Phosphatidylglycerophosphatase and protein-tyrosine phosphatase 1 (PTPMT1)
7. PG(i-14:0/i-12:0) + CDP-DG(i-24:0/18:2(9Z,11Z)) => Cytidine monophosphate + CL(i-14:0/i-12:0/i-24:0/18:2(9Z,11Z)); enzyme: Cardiolipin synthase (CRLS1)

Linked pathways:
Glycolysis via Dihydroxyacetone phosphate

References:
PMID 16678169, PMID 21173190, PMID 22409430, PMID 18238778, PMID 16460752, PMID 24549054, PMID 7772607, PMID 14702039, PMID 17974005